A KEGG organism pathway
Organism: Yersinia enterocolitica 2516-87 (Prokaryotes > Bacteria > Enterobacteria > Yersinia)
Projected from a reference pathway through KEGG orthologs, so not all of it need apply to this organism.

## Reaction sequence 1
1. L-Glutamate => gamma-L-Glutamyl-L-cysteine. ATP + L-Glutamate + L-Cysteine <=> ADP + Orthophosphate + gamma-L-Glutamyl-L-cysteine (R00894, EC 6.3.2.2). Catalysed by glutamate---cysteine ligase: gshA (CH48_2548).
2. gamma-L-Glutamyl-L-cysteine => Glutathione. ATP + gamma-L-Glutamyl-L-cysteine + Glycine <=> ADP + Orthophosphate + Glutathione (R00497, EC 6.3.2.3). Catalysed by glutathione synthase: gshB (CH48_2428).

## Further reactions
  5-Oxoproline => L-Glutamate. ATP + 5-Oxoproline + 2 H2O <=> ADP + Orthophosphate + L-Glutamate (R00251, EC 3.5.2.9). Catalysed by 5-oxoprolinase (ATP-hydrolysing) subunit A: CH48_2873; 5-oxoprolinase (ATP-hydrolysing) subunit B: CH48_2871; 5-oxoprolinase (ATP-hydrolysing) subunit C: CH48_2872.
  NADPH + Glutathione disulfide => NADP+ + Glutathione. 2 Glutathione + NADP+ <=> Glutathione disulfide + NADPH + H+ (R00115, EC 1.8.1.7). Catalysed by glutathione reductase (NADPH): gor (CH48_1508).
  Glutathione => Glutathione disulfide. Hydrogen peroxide + 2 Glutathione <=> Glutathione disulfide + 2 H2O (R00274, EC 1.11.1.9). Catalysed by glutathione peroxidase: CH48_3627.
  Glutathione => Cys-Gly + L-Glutamate. Glutathione + H2O <=> Cys-Gly + L-Glutamate (R00494, EC 3.4.19.13). Catalysed by gamma-glutamyltranspeptidase / glutathione hydrolase: ggt (CH48_2662).
  Cys-Gly => Glycine + L-Cysteine. Cys-Gly + H2O <=> L-Cysteine + Glycine (R00899, EC 3.4.11.1, 3.4.11.2, 3.4.11.23, 3.4.13.-). Catalysed by leucyl aminopeptidase: pepA (CH48_1098); aminopeptidase N: pepN (CH48_88); dipeptidase D: pepD (CH48_2631); PepB aminopeptidase: CH48_548.
  Glutathione + L-Amino acid => (5-L-Glutamyl)-L-amino acid + Cys-Gly. Glutathione + L-Amino acid <=> Cys-Gly + (5-L-Glutamyl)-L-amino acid (R01262, EC 2.3.2.2). Catalysed by gamma-glutamyltranspeptidase / glutathione hydrolase: ggt.
  RX + Glutathione => R-S-Glutathione. RX + Glutathione <=> Halide + R-S-Glutathione (R03522, EC 2.5.1.18). Catalysed by glutathione S-transferase: gstB (CH48_3690), CH48_2061, CH48_3561, CH48_185.
  R-S-Glutathione => R-S-Cysteinylglycine + L-Glutamate. R-S-Glutathione + H2O <=> R-S-Cysteinylglycine + L-Glutamate (R03916, EC 2.3.2.2). Catalysed by gamma-glutamyltranspeptidase / glutathione hydrolase: ggt.
  R-S-Cysteinylglycine => S-Substituted L-cysteine + Glycine. R-S-Cysteinylglycine + H2O <=> S-Substituted L-cysteine + Glycine (R04951, EC 3.4.11.1, 3.4.11.2, 3.4.11.23, 3.4.13.-). Catalysed by leucyl aminopeptidase: pepA; aminopeptidase N: pepN; dipeptidase D: pepD; PepB aminopeptidase: CH48_548.
  Glutathione => Glutathione disulfide. 2 Glutathione + ROOH <=> Glutathione disulfide + H2O + ROH (R12578, EC 1.11.1.27). Catalysed by glutathione-dependent peroxiredoxin: CH48_1811.
  NADP+ => NADPH. Isocitrate + NADP+ <=> 2-Oxoglutarate + CO2 + NADPH + H+ (R00267, EC 1.1.1.42). Catalysed by isocitrate dehydrogenase: icd (CH48_4106).
  NADP+ => NADPH. 6-Phospho-D-gluconate + NADP+ <=> D-Ribulose 5-phosphate + CO2 + NADPH + H+ (R01528, EC 1.1.1.44). Catalysed by 6-phosphogluconate dehydrogenase: gnd (CH48_3106).
  NADP+ => NADPH. beta-D-Glucose 6-phosphate + NADP+ <=> D-Glucono-1,5-lactone 6-phosphate + NADPH + H+ (R02736, EC 1.1.1.363, 1.1.1.49). Catalysed by glucose-6-phosphate 1-dehydrogenase: zwf (CH48_3538).
  L-Ornithine => Putrescine. L-Ornithine <=> Putrescine + CO2 (R00670, EC 4.1.1.17). Catalysed by ornithine decarboxylase: CH48_2395, CH48_1136, CH48_2408.
  Putrescine => Spermidine. S-Adenosylmethioninamine + Putrescine <=> 5'-Methylthioadenosine + Spermidine (R01920, EC 2.5.1.16). Catalysed by spermidine synthase: speE (CH48_897).
  Cadaverine => Aminopropylcadaverine. S-Adenosylmethioninamine + Cadaverine <=> 5'-Methylthioadenosine + Aminopropylcadaverine (R08359, EC 2.5.1.16). Catalysed by spermidine synthase: speE.

This pathway is Glutathione metabolism - Yersinia enterocolitica 2516-87.
KEGG pathway yet00480
Class: Metabolism > Metabolism of other amino acids

## Modules complete in this genome
  Glutathione biosynthesis, glutamate => glutathione (M00118)
